Streptomycin biosynthesis in Lactobacillus sp. HMSC073B09
Subsystem of Lactobacillus sp. HMSC073B09 (Tjmoutinho/Lactobacillus), a genome-scale metabolic model of Lactobacillus sp. HMSC073B09. It holds 6 reactions and 6 genes.
The model file names no subsystems; reactions are grouped by the subsystem or pathway that their identifiers have in BiGG, VMH, KEGG or MetaCyc, so a group may be only a fragment of its pathway.

1. dTDPglucose 4,6-hydro-lyase, EC 4.2.1.46
   dTDPglucose → H2O + dTDP-4-oxo-6-deoxy-D-glucose  (cytosol)
   Genes: 1739438_._3_._peg_._2117

2. dTDP-4-dehydro-6-deoxy-D-glucose 3,5-epimerase, EC 5.1.3.13
   dTDP-4-oxo-6-deoxy-D-glucose ⇌ dTDP-4-oxo-L-rhamnose  (cytosol)
   Genes: 1739438_._3_._peg_._2776

3. 1D-myo-Inositol 3-phosphate phosphohydrolase, EC 3.1.3.25
   H2O + Inositol 3-phosphate → Phosphate + L-Inositol  (cytosol)
   Genes: 1739438_._3_._peg_._630

4. myo-Inositol:NAD+ 2-oxidoreductase, EC 1.1.1.18
   NAD + L-Inositol ⇌ NADH + H+ + 2-Inosose  (cytosol)
   Genes: 1739438_._3_._peg_._1335

5. ATP:streptomycin 6-phosphotransferase, EC 2.7.1.72
   ATP + Streptomycin ⇌ ADP + Streptomycin 6-phosphate  (cytosol)
   Genes: 1739438_._3_._peg_._2672

6. ATP:D-glucose 6-phosphotransferase, EC 2.7.1.1, 2.7.1.2
   ATP + D-Glucose ⇌ ADP + H+ + D-glucose-6-phosphate  (cytosol)
   Genes: 1739438_._3_._peg_._2251